Heme synthesis in Helicobacter pylori Hp H 24b
Subsystem of AGORA2 Helicobacter pylori Hp H 24b, a genome-scale metabolic model of Helicobacter pylori Hp H 24b, version 2.01. It holds 8 reactions and 8 genes.
Reactions are grouped by the subsystem they have in other AGORA2 strains.

reaction | equation | compartment | EC | gene rule | PMID
Ferrochelatase, Cytosol | Fe2+ + Protoporphyrin -> 2 H+ + Protoheme | cytoplasm | - | AYS76_RS02885 | -
glutamate-1-semialdehyde aminotransferase | L-Glutamate 1-semialdehyde <-> 5-Amino-4-oxopentanoate | cytoplasm | 5.4.3.8 | AYS76_RS01885 | -
Porphobilinogen Synthase | 2 5-Amino-4-oxopentanoate -> 2 H2O + H+ + Porphobilinogen | cytoplasm | 4.2.1.24 | AYS76_RS01180 | -
Hydroxymethylbilane Synthase | H2O + 4 Porphobilinogen -> Hydroxymethylbilane + 4 Ammonium | cytoplasm | 2.5.1.61, 4.3.1.8 | AYS76_RS01535 | -
Uroporphyrinogen-Iii Synthase | Hydroxymethylbilane -> H2O + Uroporphyrinogen III | cytoplasm | 4.2.1.75 | AYS76_RS06425 or WP_001207073.1 | -
Uroporphyrinogen Decarboxylase (Uroporphyrinogen Iii) | 4 H+ + Uroporphyrinogen III -> 4 CO2 + Coproporphyrinogen III | cytoplasm | 4.1.1.37 | AYS76_RS03745 | -
Coproporphyrinogen Oxidase (O2 Required) | Coproporphyrinogen III + 2 H+ + O2 -> 2 CO2 + 2 H2O + Protoporphyrinogen IX | cytoplasm | 1.3.3.3 | AYS76_RS06435 | -
uroporphyrinogen decarboxylase (uroporphyrinogen I) | UroporphyrinogenI + 4 H+ -> 4 CO2 + Coproporphyrinogen I | cytoplasm | 4.1.1.37 | AYS76_RS03745 | -

Genes: AYS76_RS06435, AYS76_RS02885, AYS76_RS01885, AYS76_RS01535, AYS76_RS01180, AYS76_RS06425, WP_001207073.1, AYS76_RS03745